# Degradation of aromatic compounds - Tenacibaculum polynesiense
KEGG pathway tpoy01220
Organism: Tenacibaculum polynesiense (Prokaryotes > Bacteria > Bacteroidota > Tenacibaculum)
The steps and any description are KEGG's general ones. This genome's genes are matched to them by orthology.
Only part of this genome's gene assignments is listed here.
Class: Pathway map

Microorganisms are known to be capable of degrading diverse chemical substances including man-made chemicals in the environment that are mostly aromatic compounds. This diagram illustrates combination patterns of reaction modules for biodegradation of aromatic compounds, consisting of three main types of ring dihydroxylation modules, followed by meta- or ortho-cleavage modules, together with an optional preprocessing module for converting methyl group to carboxyl group on the aromatic ring.

Reactions
2-Hydroxymuconate semialdehyde => 2-Hydroxymuconate. 2-Hydroxymuconate semialdehyde + NAD+ + H2O <=> 2-Hydroxymuconate + NADH + H+ (R02762, EC 1.2.1.85). Catalysed by aminomuconate-semialdehyde/2-hydroxymuconate-6-semialdehyde dehydrogenase: dmpC (T19A14A_2739).
2-Hydroxy-5-methyl-cis,cis-muconic semialdehyde => 2-Hydroxy-5-methyl-cis,cis-muconate. 2-Hydroxy-5-methyl-cis,cis-muconic semialdehyde + NAD+ + H2O <=> 2-Hydroxy-5-methyl-cis,cis-muconate + NADH + H+ (R05353, EC 1.2.1.85). Catalysed by aminomuconate-semialdehyde/2-hydroxymuconate-6-semialdehyde dehydrogenase: dmpC.
